Pathway: Nucleotide metabolism - Porphyrobacter sp. CACIAM 03H1
KEGG pathway porc01232
Organism: Porphyrobacter sp. CACIAM 03H1 (Prokaryotes > Bacteria > Alphaproteobacteria > Porphyrobacter)
Derived from the reference map by orthology, which does not show that the pathway is active here.
Only part of this genome's gene assignments is listed here.
Class: Pathway map

Adenine ribonucleotide biosynthesis, IMP => ADP,ATP (module M00049, complete in this genome)
(1) IMP => N6-(1,2-Dicarboxyethyl)-AMP. GTP + IMP + L-Aspartate <=> GDP + Orthophosphate + N6-(1,2-Dicarboxyethyl)-AMP (R01135, EC 6.3.4.4). Catalysed by adenylosuccinate synthase: CBR61_06910.
(2) N6-(1,2-Dicarboxyethyl)-AMP => AMP. N6-(1,2-Dicarboxyethyl)-AMP <=> Fumarate + AMP (R01083, EC 4.3.2.2). Catalysed by adenylosuccinate lyase: CBR61_11950.
(3) AMP <=> ADP. Reaction R00127 or R00333.
(4) ADP <=> ATP. Reaction R00331.

Further reactions
- dUMP => dTMP. dUMP + 5,10-Methylenetetrahydrofolate <=> Dihydrofolate + dTMP (R02101, EC 2.1.1.45). Catalysed by thymidylate synthase: thyA (CBR61_09675).
- dTMP => dTDP. ATP + dTMP <=> ADP + dTDP (R02094, EC 2.7.4.9). Catalysed by dTMP kinase: tmk (CBR61_10720).
- UTP => CTP. ATP + UTP + Ammonia <=> ADP + Orthophosphate + CTP (R00571, EC 6.3.4.2). Catalysed by CTP synthase: CBR61_10920.
- UTP => CTP. ATP + UTP + L-Glutamine + H2O <=> ADP + Orthophosphate + CTP + L-Glutamate (R00573, EC 6.3.4.2). Catalysed by CTP synthase: CBR61_10920.
- CMP <=> CDP. ATP + CMP <=> ADP + CDP (R00512, EC 2.7.4.25). Catalysed by CMP/dCMP kinase: CBR61_11875.
- Cytidine => Uridine. Cytidine + H2O <=> Uridine + Ammonia (R01878, EC 3.5.4.5). Catalysed by cytidine deaminase: CBR61_16465.
- dUMP => dUDP. ATP + dUMP <=> ADP + dUDP (R02098, EC 2.7.4.9). Catalysed by dTMP kinase: tmk.
- dCMP <=> dCDP. ATP + dCMP <=> ADP + dCDP (R01665, EC 2.7.4.25). Catalysed by CMP/dCMP kinase: CBR61_11875.
- Deoxycytidine => Deoxyuridine. Deoxycytidine + H2O <=> Deoxyuridine + Ammonia (R02485, EC 3.5.4.5). Catalysed by cytidine deaminase: CBR61_16465.
- dTTP => dTMP. dTTP + H2O <=> dTMP + Diphosphate (R11323, EC 3.6.1.-). Catalysed by nucleoside triphosphate pyrophosphatase: maf (CBR61_02060), maf (CBR61_07340).
- UTP => UMP. UTP + H2O <=> UMP + Diphosphate (R00662, EC 3.6.1.-). Catalysed by nucleoside triphosphate pyrophosphatase: maf.
- CTP => CMP. CTP + H2O <=> CMP + Diphosphate (R00515, EC 3.6.1.-). Catalysed by nucleoside triphosphate pyrophosphatase: maf.
- XTP => Xanthosine 5'-phosphate. XTP + H2O <=> Xanthosine 5'-phosphate + Diphosphate (R02720, EC 3.6.1.66). Catalysed by XTP/dITP diphosphohydrolase: rdgB (CBR61_10580).
- dITP => 2'-Deoxyinosine 5'-phosphate. dITP + H2O <=> 2'-Deoxyinosine 5'-phosphate + Diphosphate (R03531, EC 3.6.1.66). Catalysed by XTP/dITP diphosphohydrolase: rdgB.

Modules complete in this genome
- Adenine ribonucleotide biosynthesis, IMP => ADP,ATP (M00049)
- Pyrimidine deoxyribonucleotide biosynthesis, UDP => dTTP (M00938)
